Alcanivorax-pacificus (paromita98/RECONSTRUCTION-OF-GENOME-SCALE-METABOLIC-MODEL): L-citrulline biosynthesis
Organism: Isoalcanivorax pacificus
11 reactions and 5 genes.

reaction | equation | compartment | EC | gene rule | PMID
rxn00189_c0: L-Glutamine amidohydrolase | H2O + L-Glutamine => NH3 + L-Glutamate | cytosol | 3.5.1.38, 3.5.1.2 | - | -
rxn00179_c0: ATP:L-glutamate 5-phosphotransferase | ATP + L-Glutamate <=> ADP + L-Glutamyl 5-phosphate | cytosol | 2.7.2.11 | NZ_CP004387_1_676189_677277 | -
rxn02373_c0: L-glutamate-5-semialdehyde:NADP+ 5-oxidoreductase (phosphorylating) | H+ + NADPH + L-Glutamyl 5-phosphate => Phosphate + NADP + L-Glutamate5-semialdehyde | cytosol | 1.2.1.41 | NZ_CP004387_1_3098178_3099440 | -
rxn00467_c0: L-Ornithine:2-oxo-acid aminotransferase | 2-Oxoglutarate + Ornithine <=> L-Glutamate + L-Glutamate5-semialdehyde | cytosol | 2.6.1.13 | - | -
rxn02374_c0: L-glutamate 5-semialdehyde dehydratase (spontaneous) | L-Glutamate5-semialdehyde => H2O + H+ + 1-Pyrroline-5-carboxylate | cytosol | - | - | -
rxn00468_c0: L-ornithine:2-oxoglutarate aminotransferase | 2-Oxoglutarate + Ornithine => H2O + H+ + L-Glutamate + 3,4-Dihydro-2H-Pyrrole-2-carboxylate | cytosol | 2.6.1.13 | - | -
rxn01019_c0: Carbamoyl-phosphate:L-ornithine carbamoyltransferase | Carbamoylphosphate + Ornithine => Phosphate + H+ + Citrulline | cytosol | 2.1.3.3 | NZ_CP004387_1_1331306_1330410 | -
rxn01153_c0: D-Glutamine amidohydrolase | H2O + D-Glutamine => NH3 + D-Glutamate | cytosol | 3.5.1.38, 3.5.1.2 | - | -
rxn02990_c0: (S)-4-Amino-5-oxopentanoate:NADP+ 5-oxidoreductase | NADPH + L-Glutamyl 1-phosphate => Phosphate + NADP + L-Glutamate1-semialdehyde | cytosol | 1.2.1.41 | NZ_CP004387_1_3098178_3099440 | -
rxn03424_c0: L-erythro-4-Hydroxyglutamate:NAD+ oxidoreductase | 2 H+ + NADH + 4-Hydroxy-L-glutamate <=> H2O + NAD + L-4-Hydroxyglutamatesemialdehyde | cytosol | 1.2.1.88, 1.5.1.12 | NZ_CP004387_1_1605592_1607118 or NZ_CP004387_1_773321_771885 | -
rxn13741_c0: proline oxidase | L-Proline + Ubiquinone-8 => H+ + 1-Pyrroline-5-carboxylate + Ubiquinol-8 | cytosol | 1.5.1.2 | - | -

Genes: NZ_CP004387_1_676189_677277, NZ_CP004387_1_1331306_1330410, NZ_CP004387_1_3098178_3099440, NZ_CP004387_1_1605592_1607118, NZ_CP004387_1_773321_771885